Pathway: Biosynthesis of unsaturated fatty acids - Leishmania sp. Ghana 2012 LV757
KEGG pathway leis01040
Organism: Leishmania sp. Ghana 2012 LV757 (Eukaryotes > Protists > Euglenozoa > Kinetoplasts)
Genes are placed on KEGG's reference pathway by orthology. The organism may not use every step.
Class: Metabolism > Lipid metabolism

[Reactions]
- Palmitoyl-CoA => 3-Oxostearoyl-CoA + CO2 + CoA. Malonyl-CoA + Palmitoyl-CoA <=> 3-Oxostearoyl-CoA + CoA + CO2 (R07758, EC 2.3.1.199). Catalysed by elongation of very long chain fatty acids protein 6: GH5_05583 (94180947).
- 3-Oxostearoyl-CoA + NADPH + H+ => NADP+ + 3-Hydroxyoctadecanoyl-CoA. 3-Oxostearoyl-CoA + NADPH + H+ <=> 3-Hydroxyoctadecanoyl-CoA + NADP+ (R07759, EC 1.1.1.330). Catalysed by 17beta-estradiol 17-dehydrogenase / very-long-chain 3-oxoacyl-CoA reductase: GH5_01745 (94177308).
- 3-Hydroxyoctadecanoyl-CoA => (2E)-Octadecenoyl-CoA. 3-Hydroxyoctadecanoyl-CoA <=> (2E)-Octadecenoyl-CoA + H2O (R07760, EC 4.2.1.134). Catalysed by very-long-chain (3R)-3-hydroxyacyl-CoA dehydratase: GH5_07940 (94183162).
- NADPH + H+ + (2E)-Octadecenoyl-CoA => Stearoyl-CoA. (2E)-Octadecenoyl-CoA + NADPH + H+ <=> Stearoyl-CoA + NADP+ (R07761, EC 1.3.1.93). Catalysed by very-long-chain enoyl-CoA reductase: GH5_04399 (94179836).
- Stearoyl-CoA => Oleoyl-CoA. Stearoyl-CoA + 2 Ferrocytochrome b5 + Oxygen + 2 H+ <=> Oleoyl-CoA + 2 Ferricytochrome b5 + 2 H2O (R02222, EC 1.14.19.1). Catalysed by stearoyl-CoA desaturase (Delta-9 desaturase): GH5_04987 (94180398), GH5_05569 (94180934).
- Links Oleoyl-CoA and Linoleoyl-CoA. Oleoyl-CoA + 2 Ferrocytochrome b5 + Oxygen + 2 H+ <=> Linoleoyl-CoA + 2 Ferricytochrome b5 + 2 H2O (R11043, EC 1.14.19.6). Catalysed by omega-6 fatty acid desaturase / acyl-lipid omega-6 desaturase (Delta-12 desaturase): GH5_02552 (94178061).
- Palmitoyl-CoA => Palmitoleoyl-CoA. Palmitoyl-CoA + 2 Ferrocytochrome b5 + Oxygen + 2 H+ <=> Palmitoleoyl-CoA + 2 Ferricytochrome b5 + 2 H2O (R12173, EC 1.14.19.1). Catalysed by stearoyl-CoA desaturase (Delta-9 desaturase): GH5_04987, GH5_05569.

[Other genes on the map]
- GH5_03079 (94178571): elongation of very long chain fatty acids protein 4 [K10249; EC 2.3.1.199]

[Modules complete in this genome]
- Fatty acid elongation in endoplasmic reticulum (M00415)
